Fatty acid biosynthesis (even-chain) in Homo sapiens
Subsystem of Generic genome-scale metabolic model of Homo sapiens (QuantitativeBiology/ai-hackathon-humangem), a genome-scale metabolic model of Homo sapiens. It holds 32 reactions and 6 genes.

1. fatty-acid synthase system (acetyl-[ACP]), EC 2.3.1.85, 2.3.1.179
   acetyl-[ACP] + H+ + malonyl-[ACP] => [ACP] + acetoacetyl-[ACP] + CO2  (cytosol)
   Genes: OXSM or FASN
   Evidence: PMID 11750882, 4452359, 6137188, 7567999, 7834997, 8962082

2. (3R)-3-hydroxybutanoyl-[acyl-carrier protein]:NADP+ oxidoreductase, EC 2.3.1.85, 2.3.1.86, 1.1.1.100
   acetoacetyl-[ACP] + H+ + NADPH => (R)-3-hydroxybutanoyl-[ACP] + NADP+  (cytosol)
   Genes: FASN
   Evidence: PMID 11750882, 4452359, 6137188, 7567999, 7834997, 8962082

3. (3R)-3-hydroxybutanoyl-[acyl-carrier-protein] hydro-lyase, EC 2.3.1.85, 4.2.1.59
   (R)-3-hydroxybutanoyl-[ACP] => but-2-enoyl-[ACP] + H2O  (cytosol)
   Genes: FASN
   Evidence: PMID 6137188, 8962082

4. butyryl-[acp]:NADP+ trans-2-oxidoreductase, EC 2.3.1.85, 1.3.1.39
   but-2-enoyl-[ACP] + H+ + NADPH => butyryl-[ACP] + NADP+  (cytosol)
   Genes: PECR or MECR or FASN

5. fatty-acid synthase system (butyryl-[ACP]), EC 2.3.1.85, 2.3.1.41, 2.3.1.179
   butyryl-[ACP] + H+ + malonyl-[ACP] => [ACP] + 3-oxohexanoyl-[ACP] + CO2  (cytosol)
   Genes: OXSM or FASN
   Evidence: PMID 11750882, 4452359, 6137188, 7567999, 7834997, 8962082

6. (3R)-3-hydroxyhexanoyl-[acyl-carrier-protein]:NADP+ oxidoreductase, EC 2.3.1.85, 2.3.1.86, 1.1.1.100
   3-oxohexanoyl-[ACP] + H+ + NADPH => D-3-hydroxyhexanoyl-[ACP] + NADP+  (cytosol)
   Genes: FASN
   Evidence: PMID 11750882, 4452359, 6137188, 7567999, 7834997, 8962082

7. (3R)-3-hydroxybutanoyl-[acyl-carrier-protein] hydro-lyase, EC 2.3.1.85, 4.2.1.59
   D-3-hydroxyhexanoyl-[ACP] => (2E)-hexenoyl-[ACP] + H2O  (cytosol)
   Genes: FASN
   Evidence: PMID 7567999

8. hexanoyl-[acp]:NADP+ trans-2-oxidoreductase, EC 2.3.1.85, 1.3.1.39
   (2E)-hexenoyl-[ACP] + H+ + NADPH => hexanoyl-[ACP] + NADP+  (cytosol)
   Genes: FASN
   Evidence: PMID 7567999

9. fatty-acid synthase system (hexanoyl-[ACP]), EC 2.3.1.85, 2.3.1.41, 2.3.1.179
   H+ + hexanoyl-[ACP] + malonyl-[ACP] => [ACP] + 3-oxooctanoyl-[ACP] + CO2  (cytosol)
   Genes: OXSM or FASN
   Evidence: PMID 11750882, 4452359, 6137188, 7567999, 7834997, 8962082

10. (3R)-3-hydroxyoctanoyl-[acyl-carrier-protein]:NADP+ oxidoreductase, EC 2.3.1.85, 2.3.1.86, 1.1.1.100
   3-oxooctanoyl-[ACP] + H+ + NADPH => (R)-3-hydroxyoctanoyl-[ACP] + NADP+  (cytosol)
   Genes: FASN
   Evidence: PMID 11750882, 4452359, 6137188, 7567999, 7834997, 8962082

11. (3R)-3-hydroxyoctanoyl-[acyl-carrier-protein] hydro-lyase, EC 2.3.1.85, 4.2.1.59
   (R)-3-hydroxyoctanoyl-[ACP] => (2E)-octenoyl-[ACP] + H2O  (cytosol)
   Genes: FASN
   Evidence: PMID 7567999

12. octanoyl-[acp]:NADP+ trans-2-oxidoreductase, EC 2.3.1.85, 1.3.1.39
   (2E)-octenoyl-[ACP] + H+ + NADPH => NADP+ + octanoyl-[ACP]  (cytosol)
   Genes: FASN
   Evidence: PMID 7567999

13. fatty-acid synthase system (malonyl-[ACP]), EC 2.3.1.85, 2.3.1.41, 2.3.1.179
   H+ + malonyl-[ACP] + octanoyl-[ACP] => [ACP] + 3-oxodecanoyl-[ACP] + CO2  (cytosol)
   Genes: OXSM or FASN
   Evidence: PMID 11750882, 4452359, 6137188, 7567999, 7834997, 8962082

14. (3R)-3-hydroxydecanoyl-[acyl-carrier-protein]:NADP+ oxidoreductase, EC 2.3.1.85, 2.3.1.86, 1.1.1.100
   3-oxodecanoyl-[ACP] + H+ + NADPH => (R)-3-hydroxydecanoyl-[ACP] + NADP+  (cytosol)
   Genes: FASN
   Evidence: PMID 11750882, 4452359, 6137188, 7567999, 7834997, 8962082

15. (3R)-3-hydroxydecanoyl-[acyl-carrier-protein] hydro-lyase, EC 2.3.1.85, 4.2.1.59
   (R)-3-hydroxydecanoyl-[ACP] => (2E)-decenoyl-[ACP] + H2O  (cytosol)
   Genes: FASN
   Evidence: PMID 7567999

16. decanoyl-[acp]:NADP+ trans-2-oxidoreductase, EC 2.3.1.85, 1.3.1.39
   (2E)-decenoyl-[ACP] + H+ + NADPH => decanoyl-[ACP] + NADP+  (cytosol)
   Genes: FASN
   Evidence: PMID 7567999

17. fatty-acid synthase system (decanoyl-[ACP]), EC 2.3.1.85, 2.3.1.41, 2.3.1.179
   decanoyl-[ACP] + H+ + malonyl-[ACP] => [ACP] + 3-oxododecanoyl-[ACP] + CO2  (cytosol)
   Genes: OXSM or FASN
   Evidence: PMID 11750882, 4452359, 6137188, 7567999, 7834997, 8962082

18. (3R)-3-hydroxydodecanoyl-[acyl-carrier-protein]:NADP+ oxidoreductase, EC 2.3.1.85, 2.3.1.86, 1.1.1.100
   3-oxododecanoyl-[ACP] + H+ + NADPH => D-3-hydroxydodecanoyl-[ACP] + NADP+  (cytosol)
   Genes: FASN
   Evidence: PMID 11750882, 4452359, 6137188, 7567999, 7834997, 8962082

19. (3R)-3-hydroxydodecanoyl-[acyl-carrier-protein] hydro-lyase, EC 2.3.1.85, 4.2.1.59
   D-3-hydroxydodecanoyl-[ACP] => (2E)-dodecenoyl-[ACP] + H2O  (cytosol)
   Genes: FASN
   Evidence: PMID 7567999

20. dodecanoyl-[acp]:NADP+ trans-2-oxidoreductase, EC 2.3.1.85, 1.3.1.39
   (2E)-dodecenoyl-[ACP] + H+ + NADPH => dodecanoyl-[ACP] + NADP+  (cytosol)
   Genes: FASN
   Evidence: PMID 7567999

21. fatty-acid synthase system (dodecanoyl-[ACP]), EC 2.3.1.85, 2.3.1.41, 2.3.1.179
   dodecanoyl-[ACP] + H+ + malonyl-[ACP] => [ACP] + 3-oxotetradecanoyl-[ACP] + CO2  (cytosol)
   Genes: OXSM or FASN
   Evidence: PMID 11750882, 4452359, 6137188, 7567999, 7834997, 8962082

22. (3R)-3-hydroxytetradecanoyl-[acyl-carrier-protein]:NADP+ oxidoreductase, EC 2.3.1.85, 2.3.1.86, 1.1.1.100
   3-oxotetradecanoyl-[ACP] + H+ + NADPH <=> HMA + NADP+  (cytosol)
   Genes: FASN
   Evidence: PMID 11750882, 4452359, 6137188, 7567999, 7834997, 8962082

23. (3R)-3-hydroxytetradecanoyl-[acyl-carrier-protein] hydro-lyase, EC 2.3.1.85, 4.2.1.59
   HMA => (2E)-tetradecenoyl-[ACP] + H2O  (cytosol)
   Genes: FASN
   Evidence: PMID 7567999

24. tetradecanoyl-[acp]:NADP+ trans-2-oxidoreductase, EC 2.3.1.85, 1.3.1.39
   (2E)-tetradecenoyl-[ACP] + H+ + NADPH => NADP+ + tetradecanoyl-[ACP]  (cytosol)
   Genes: FASN
   Evidence: PMID 7567999

25. fatty-acid synthase system (malonyl-[ACP]), EC 2.3.1.85, 2.3.1.41, 2.3.1.179
   H+ + malonyl-[ACP] + tetradecanoyl-[ACP] => [ACP] + 3-oxohexadecanoyl-[ACP] + CO2  (cytosol)
   Genes: OXSM or FASN
   Evidence: PMID 11750882, 4452359, 6137188, 7567999, 7834997, 8962082

26. (3R)-3-hydroxypalmitoyl-[acyl-carrier-protein]:NADP+ oxidoreductase, EC 2.3.1.85, 2.3.1.86, 1.1.1.100
   3-oxohexadecanoyl-[ACP] + H+ + NADPH => (R)-3-hydroxypalmitoyl-[ACP] + NADP+  (cytosol)
   Genes: FASN
   Evidence: PMID 11750882, 4452359, 6137188, 7567999, 7834997, 8962082

27. (3R)-3-hydroxypalmitoyl-[acyl-carrier-protein] hydro-lyase, EC 2.3.1.85, 4.2.1.59
   (R)-3-hydroxypalmitoyl-[ACP] => (2E)-hexadecenoyl-[ACP] + H2O  (cytosol)
   Genes: FASN
   Evidence: PMID 7567999

28. hexadecanoyl-[acp]:NADP+ trans-2-oxidoreductase, EC 2.3.1.85, 1.3.1.39
   (2E)-hexadecenoyl-[ACP] + H+ + NADPH => hexadecanoyl-[ACP] + NADP+  (cytosol)
   Genes: FASN
   Evidence: PMID 7567999

29. acetyl-CoA:carbon-dioxide ligase (ADP-forming), EC 6.4.1.2
   acetyl-CoA + carboxybiotin-carboxyl-carrier => apoC-lys_btn + malonyl-CoA  (mitochondria)
   Genes: ACACB
   Evidence: PMID 10677481, 16721829, 17126822, 235695, 24055, 6116153, 6116159, 6116163, 6138355, 7732023, 9099716

30. MAR20112, EC 6.4.1.2
   apoC-lys_btn + ATP + HCO3- => ADP + carboxybiotin-carboxyl-carrier + H+ + Pi  (mitochondria)
   Genes: ACACB
   Evidence: PMID 10677481, 16721829, 17126822, 235695, 24055, 6116153, 6116159, 6116163, 6138355, 7732023, 9099716

31. biotin-carboxyl-carrier-protein:carbon-dioxide ligase (ADP-forming), EC 6.3.4.14
   apoC-lys_btn + ATP + HCO3- => ADP + carboxybiotin-carboxyl-carrier + H+ + Pi  (cytosol)
   Genes: ACACA

32. carboxybiotin-carboxyl-carrier-protein:acetyl-CoA carboxytransferase, EC 6.4.1.2
   acetyl-CoA + carboxybiotin-carboxyl-carrier => apoC-lys_btn + malonyl-CoA  (cytosol)
   Genes: ACACA